2702.97 (emmamglass/bacterialvaginosis_interactions): Purine metabolism
Organism: Gardnerella vaginalis
61 reactions and 52 genes.
The model file names no subsystems; reactions are grouped by the subsystem or pathway that their identifiers have in BiGG, VMH, KEGG or MetaCyc, so a group may be only a fragment of its pathway.
The model names genes by KEGG entries, such as gvg:HMPREF0421_21262. These are probably homologs, not this organism's own genes.

1. Atp:Damp Phosphotransferase, EC 2.7.4.11, 2.7.4.3
   ATP + H+ + dAMP <=> ADP + dADP  (cytosol)
   Genes: gvg:HMPREF0421_21262

2. 2'-Deoxyadenosine 5'-diphosphate:oxidized-thioredoxin, EC 1.17.4.1
   ADP + trdrd <=> H2O + dADP + trdox  (cytosol)
   Genes: gvg:HMPREF0421_21333 or mev:Metev_0772 or gvg:HMPREF0421_21332

3. dATP:pyruvate 2-O-phosphotransferase, EC 2.7.1.40
   Phosphoenolpyruvate + H+ + dADP <=> dATP + Pyruvate  (cytosol)
   Genes: gvg:HMPREF0421_20976

4. GTP:pyruvate 2-O-phosphotransferase, EC 2.7.1.40
   GDP + Phosphoenolpyruvate + H+ <=> Pyruvate + GTP  (cytosol)
   Genes: gvg:HMPREF0421_20976

5. dATP:pyruvate O2-phosphotransferase, EC 2.7.1.40
   Phosphoenolpyruvate + H+ + dGDP <=> Pyruvate + dGTP  (cytosol)
   Genes: gvg:HMPREF0421_20976

6. 2'-Deoxyguanosine 5'-triphosphate diphosphohydrolase, EC 3.6.1.-, 3.6.1.19
   dGTP + H2O => dGMP + PPi + 2 H+  (cytosol)
   Genes: gvg:HMPREF0421_20398 or cst:CLOST_0588 or hadh:FRZ61_49710

7. Dgmp Phosphotransferase, EC 2.7.4.12, 2.7.4.8
   ATP + H+ + dGMP <=> ADP + dGDP  (cytosol)
   Genes: gvg:HMPREF0421_20760

8. 2'-Deoxyguanosine 5'-diphosphate:oxidized-thioredoxin, EC 1.17.4.1
   GDP + trdrd <=> dGDP + H2O + trdox  (cytosol)
   Genes: gvg:HMPREF0421_21333 or mev:Metev_0772 or gvg:HMPREF0421_21332

9. 2'-Deoxyguanosine 5'-monophosphate phosphohydrolase, EC 3.1.3.5
   H2O + dGMP => Phosphate + Deoxyguanosine  (cytosol)
   Genes: bih:BIP78_1623

10. dGTP triphosphohydrolase, EC 3.1.5.1
   H2O + dGTP <=> Deoxyguanosine + Triphosphate + H+  (cytosol)
   Genes: gvg:HMPREF0421_20910

11. Adenylokinase, EC 2.7.4.3
   AMP + ATP + H+ <=> 2 ADP  (cytosol)
   Genes: gvg:HMPREF0421_21262

12. 2'-Deoxyinosine-5'-triphosphate pyrophosphohydrolase, EC 3.6.1.-, 3.6.1.19
   H2O + dITP => dIMP + PPi + 2 H+  (cytosol)
   Genes: gvg:HMPREF0421_20398 or cst:CLOST_0588 or hadh:FRZ61_49710

13. GTP diphosphohydrolase (diphosphate-forming), EC 3.6.1.19, 3.6.1.8
   GTP + H2O => GMP + PPi + 2 H+  (cytosol)
   Genes: gvg:HMPREF0421_20398 or cst:CLOST_0588 or hadh:FRZ61_49710

14. Guanylate Kinase, EC 2.7.4.8
   ATP + H+ + GMP <=> ADP + GDP  (cytosol)
   Genes: gvg:HMPREF0421_20760

15. 5'-AMP nucleotidase, EC 3.1.3.5
   H2O + GMP <=> Phosphate + Guanosine  (cytosol)
   Genes: bih:BIP78_1623

16. Guanosine ribohydrolase, EC 3.2.2.1
   Guanosine + H2O <=> Guanine + beta-D-Ribofuranose  (cytosol)
   Genes: gvg:HMPREF0421_21146 or gvg:HMPREF0421_20900 or gvh:HMPREF9231_1032

17. Diphosphate 5-Phospho-Alpha-D-Ribosyltransferase, EC 2.4.2.22, 2.4.2.7, 2.4.2.8
   Guanine + PRPP => PPi + H+ + GMP  (cytosol)
   Genes: gvg:HMPREF0421_20854 or gvg:HMPREF0421_20441 or gvh:HMPREF9231_0433 or syf:Synpcc7942_2454

18. Inosinase, EC 3.2.2.1, 3.2.2.2
   Inosine + H2O <=> HYXN + beta-D-Ribofuranose  (cytosol)
   Genes: gvg:HMPREF0421_21146 or gvg:HMPREF0421_20900 or gvh:HMPREF9231_1032

19. Hypoxanthine Phosphoribosyltransferase, EC 2.4.2.8
   PRPP + HYXN => PPi + H+ + IMP  (cytosol)
   Genes: gvg:HMPREF0421_20441

20. IMP dehydrogenase, EC 1.1.1.205
   H2O + NAD + IMP <=> NADH + H+ + XMP  (cytosol)
   Genes: gvg:HMPREF0421_20943 or gvg:HMPREF0421_20803

21. Gmp Synthetase, EC 6.3.4.1, 6.3.5.2
   ATP + NH3 + XMP => PPi + AMP + 3 H+ + GMP  (cytosol)
   Genes: gvg:HMPREF0421_20578

22. GMP synthase, EC 6.3.5.2
   H2O + ATP + L-Glutamine + XMP => PPi + AMP + L-Glutamate + 3 H+ + GMP  (cytosol)
   Genes: gvg:HMPREF0421_20578

23. Xanthosine 5'-Phosphate Phosphohydrolase, EC 3.1.3.5
   H2O + XMP => Phosphate + Xanthosine  (cytosol)
   Genes: bih:BIP78_1623

24. RXN0-363, EC 3.2.2.1, 3.2.2.8
   Xanthosine + H2O <=> D-Ribose + XAN  (cytosol)
   Genes: gvg:HMPREF0421_21146 or gvg:HMPREF0421_20900 or gvh:HMPREF9231_1032

25. Xmp:Pyrophosphate Phosphoribosyltransferase, EC 2.4.2.22, 2.4.2.8
   PRPP + XAN => PPi + H+ + XMP  (cytosol)
   Genes: gvg:HMPREF0421_20441 or gvh:HMPREF9231_0433

26. ADENYLOSUCCINATE-SYNTHASE-RXN, EC 6.3.4.4
   GTP + L-Aspartate + IMP => GDP + Phosphate + 2 H+ + Adenylosuccinate  (cytosol)
   Genes: gvg:HMPREF0421_20055

27. 6-N-(1,2-dicarboxyethyl)AMP AMP-lyase, EC 4.3.2.2
   Adenylosuccinate <=> AMP + Fumarate  (cytosol)
   Genes: gvg:HMPREF0421_20644

28. 6-N-(1,2-Dicarboxyethyl)Amp Amp-Lyase, EC 4.3.2.2
   SAICAR <=> Fumarate + AICAR  (cytosol)
   Genes: gvg:HMPREF0421_20644

29. 10-Formyltetrahydrofolate:5'-phosphoribosyl-5-amino-4-, EC 2.1.2.3
   10-Formyltetrahydrofolate + AICAR <=> FAICAR + Tetrahydrofolate  (cytosol)
   Genes: gvg:HMPREF0421_20852

30. Phosphoribosylglycinamide Formyltransferase, EC 2.1.2.2
   10-Formyltetrahydrofolate + GAR <=> H+ + Tetrahydrofolate + N-Formyl-GAR  (cytosol)
   Genes: gvg:HMPREF0421_20872

31. Phosphoribosylformylglycinamidine Synthase, EC 6.3.5.3
   H2O + ATP + L-Glutamine + N-Formyl-GAR => ADP + Phosphate + L-Glutamate + H+ + 5'-Phosphoribosylformylglycinamidine  (cytosol)
   Genes: gvg:HMPREF0421_20874

32. Phosphoribosylformylglycinamidine Cyclo-Ligase, EC 6.3.3.1
   5'-Phosphoribosylformylglycinamidine + ATP <=> AIR + ADP + Phosphate + H+  (cytosol)
   Genes: clt:CM240_2724 or gvh:HMPREF9231_0692

33. 5-Amino-1-(5-Phospho-D-Ribosyl)Imidazole:Carbon-Dioxide Ligase (Adp-Forming), EC 6.3.4.18
   ATP + H2CO3 + AIR => 5-phosphoribosyl-5-carboxyaminoimidazole + ADP + Phosphate + 2 H+  (cytosol)
   Genes: gvg:HMPREF0421_20882

34. IMP 1,2-hydrolase (decyclizing), EC 2.1.2.3, 3.5.4.10
   FAICAR => H2O + IMP  (cytosol)
   Genes: gvg:HMPREF0421_20852

35. 5'-AMP nucleotidase, EC 3.1.3.5, 3.1.3.99
   H2O + IMP <=> Phosphate + Inosine  (cytosol)
   Genes: bih:BIP78_1623

36. N-Ribosyladenine Ribohydrolase, EC 3.2.2.1, 3.2.2.7
   H2O + Adenosine <=> Adenine + beta-D-Ribofuranose  (cytosol)
   Genes: gvg:HMPREF0421_21146 or gvg:HMPREF0421_20900 or gvh:HMPREF9231_1032

37. ADENPRIBOSYLTRAN-RXN, EC 2.4.2.7, 2.4.2.8
   Adenine + PRPP => PPi + AMP + H+  (cytosol)
   Genes: gvg:HMPREF0421_20854 or gvg:HMPREF0421_20441 or syf:Synpcc7942_2454

38. Amp Phosphoribohydrolase, EC 3.2.2.4
   H2O + AMP <=> alpha-D-Ribose 5-phosphate + Adenine  (cytosol)
   Genes: prag:EKN56_03970

39. Inosine 5'-triphosphate pyrophosphohydrolase, EC 3.6.1.-, 3.6.1.19, 3.6.1.8
   ITP + H2O => IMP + PPi + 2 H+  (cytosol)
   Genes: gvg:HMPREF0421_20398 or cst:CLOST_0588 or hadh:FRZ61_49710

40. 3.6.4.9-RXN, EC 3.6.1.15, 3.6.1.3, 3.6.1.5
   H2O + ATP => Phosphate + ADP + H+  (cytosol)
   Genes: cmq:B840_02390 or cki:Calkr_2296 or psi:S70_04860 or saf:SULAZ_1426

41. 1-(5'-Phosphoribosyl)-5-Amino-4-Imidazolecarboxamide:Pyrophosphate Phosphoribosyltransferase, EC 2.4.2.7
   5-Amino-4-imidazolecarboxyamide + PRPP => AICAR + PPi + H+  (cytosol)
   Genes: gvg:HMPREF0421_20854 or syf:Synpcc7942_2454

42. Phosphoribosylaminoimidazole-Succinocarboxamide Synthetase, EC 6.3.2.6
   L-Aspartate + 5'-Phosphoribosyl-4-carboxy-5-aminoimidazole + ATP => SAICAR + ADP + Phosphate + 2 H+  (cytosol)
   Genes: gvg:HMPREF0421_20873

43. APS:ATP adenylyltransferase, EC 2.7.7.53
   APS + ATP => Sulfate + AppppA + H+  (cytosol)
   Genes: cef:CE0265

44. P1,P4-Bis(5'-Adenosyl)-Tetraphosphate Adenylohydrolase, EC 3.6.1.17, 3.6.1.61
   H2O + AppppA <=> ATP + AMP + H+  (cytosol)
   Genes: pas:Pars_2202

45. ADP:ATP adenylyltransferase, EC 2.7.7.53
   ATP + ADP => Phosphate + H+ + AppppA  (cytosol)
   Genes: cef:CE0265

46. Adenylate Cyclase, Nucleus, EC 4.6.1.1
   ATP => cAMP + PPi + H+  (cytosol)
   Genes: aba:Acid345_2395 or teh:GKE56_07695 or ter:Tery_3412

47. Guanylate Cyclase, Nucleus, EC 4.6.1.1, 4.6.1.2
   GTP => cGMP + PPi + H+  (cytosol)
   Genes: aba:Acid345_2395 or teh:GKE56_07695 or ter:Tery_3412

48. Gtp Diphosphokinase, EC 2.7.6.5
   ATP + GTP <=> Guanosine 5'-triphosphate,3'-diphosphate + AMP + 2 H+  (cytosol)
   Genes: gvg:HMPREF0421_20625 or gvg:HMPREF0421_21112

49. Guanosine-5'-Triphosphate,3'-Diphosphate Pyrophosphatase, EC 3.6.1.11, 3.6.1.40
   H2O + Guanosine 5'-triphosphate,3'-diphosphate => Phosphate + H+ + Guanosine 3',5'-bis(diphosphate)  (cytosol)
   Genes: gvg:HMPREF0421_20721

50. Guanosine-3',5'-bis(diphosphate) 3'-pyrophosphohydrolase, EC 3.1.7.2
   Guanosine 3',5'-bis(diphosphate) + H2O => PPi + GDP  (cytosol)
   Genes: gvg:HMPREF0421_20625

51. Sulfate Adenylyltransferase, EC 2.7.7.4
   PPi + APS => ATP + Sulfate  (cytosol)
   Genes: gak:X907_0578 or rpe:RPE_1761 or abq:ABAZ39_06030 or pmob:HG718_01310 or azt:TSH58p_03810

52. Adenylylsulfate Kinase, EC 2.7.1.25
   ATP + APS <=> 3-phosphoadenylylsulfate + ADP + H+  (cytosol)
   Genes: gak:X907_0578 or rpe:RPE_1761 or abq:ABAZ39_06030 or pmob:HG718_01310 or azt:TSH58p_03810

53. 5-carboxyamino-1-(5-phospho-D-ribosyl)imidazole carboxymutase, EC 5.4.99.18
   5'-Phosphoribosyl-4-carboxy-5-aminoimidazole => H+ + 5-phosphoribosyl-5-carboxyaminoimidazole  (cytosol)
   Genes: gvg:HMPREF0421_20883

54. Glutamine Ribosylpyrophosphate 5-Phosphate Amidotransferase, EC 2.4.2.14
   H2O + L-Glutamine + PRPP => PPi + L-Glutamate + H+ + 5-Phosphoribosylamine  (cytosol)
   Genes: gvg:HMPREF0421_20875

55. Phosphoribosylglycinamide Synthetase, EC 6.3.4.13
   5-Phosphoribosylamine + ATP + Glycine => ADP + Phosphate + H+ + GAR  (cytosol)
   Genes: gvg:HMPREF0421_20877

56. Adp-Ribose Pyrophosphatase, EC 3.6.1.-, 3.6.1.13, 3.6.1.21
   ADPribose + H2O => AMP + 2 H+ + ribose-5-phosphate  (cytosol)
   Genes: abf:AMK58_07700

57. 5'-Nucleotidase, EC 3.1.3.5
   H2O + AMP => Phosphate + Adenosine  (cytosol)
   Genes: bih:BIP78_1623

58. 2'-Deoxyadenosine 5'-monophosphate phosphohydrolase, EC 3.1.3.5
   H2O + dAMP => Deoxyadenosine + Phosphate  (cytosol)
   Genes: bih:BIP78_1623

59. P1,P4-Bis(5'-nucleosyl)-tetraphosphate nucleotidohydrolase, EC 3.6.1.17
   XppppX + H2O => H+ + XMP + XTP  (cytosol)
   Genes: pas:Pars_2202

60. XTP pyrophosphohydrolase, EC 3.6.1.-, 3.6.1.19, 3.6.1.66
   XTP + H2O => XMP + PPi + 2 H+  (cytosol)
   Genes: gvg:HMPREF0421_20398 or cst:CLOST_0588 or hadh:FRZ61_49710

61. Bis(5'-Nucleosyl)-Tetraphosphatase (Asymmetrical), EC 3.6.1.17
   GppppG + H2O => GTP + H+ + GMP  (cytosol)
   Genes: pas:Pars_2202